ecModel_batch (SysBioChalmers/EnzymeConstrained_humanModels): Transport reactions (part 14 of 15)
Organism: Homo sapiens
3362 reactions and 349 genes.

- 2.1786e-06 prot_O43520 [extracellular] + pmet_PCHOLN224_HSABCt [cytosol] => ADP [cytosol] + H+ [cytosol] + Pi [cytosol] + 1-Docosatetraenoylglycerophosphocholine (Delta 7, 10, 13, 16), Sn1-Lpc (22:4) [extracellular]. Transport of 1-Docosatetraenoylglycerophosphocholine (Delta 7, 10, 13, 16), Sn1-Lpc (22:4) (No2), encoded by ATP8B1.
- 2.1786e-06 prot_P98198 [extracellular] + pmet_PCHOLN224_HSABCt [cytosol] => ADP [cytosol] + H+ [cytosol] + Pi [cytosol] + 1-Docosatetraenoylglycerophosphocholine (Delta 7, 10, 13, 16), Sn1-Lpc (22:4) [extracellular]. Transport of 1-Docosatetraenoylglycerophosphocholine (Delta 7, 10, 13, 16), Sn1-Lpc (22:4) (No3), encoded by ATP8B2.
- 9.4162e-05 prot_O95477 [extracellular] + pmet_PCHOLN224_HSABCt [cytosol] => ADP [cytosol] + H+ [cytosol] + Pi [cytosol] + 1-Docosatetraenoylglycerophosphocholine (Delta 7, 10, 13, 16), Sn1-Lpc (22:4) [extracellular]. Transport of 1-Docosatetraenoylglycerophosphocholine (Delta 7, 10, 13, 16), Sn1-Lpc (22:4) (No4), encoded by ABCA1.
- 2.1786e-06 prot_O60312 [extracellular] + pmet_PCHOLN224_HSABCt [cytosol] => ADP [cytosol] + H+ [cytosol] + Pi [cytosol] + 1-Docosatetraenoylglycerophosphocholine (Delta 7, 10, 13, 16), Sn1-Lpc (22:4) [extracellular]. Transport of 1-Docosatetraenoylglycerophosphocholine (Delta 7, 10, 13, 16), Sn1-Lpc (22:4) (No5), encoded by ATP10A.
- 1-Docosapentenoylglycerophosphocholine (Delta 7, 10, 13, 16, 19), Sn1-Lpc (22:5)-W3 [extracellular] => 1-Docosapentenoylglycerophosphocholine (Delta 7, 10, 13, 16, 19), Sn1-Lpc (22:5)-W3 [cytosol]. Transport of 1-Docosapentenoylglycerophosphocholine (Delta 7, 10, 13, 16, 19), Sn1-Lpc (22:5)-W3, Vescicular (EC 3.6.3.44, 3.6.3.1), no gene assigned.
- ATP + H2O + 1-Docosapentenoylglycerophosphocholine (Delta 7, 10, 13, 16, 19), Sn1-Lpc (22:5)-W3 => pmet_PCHOLN225_HSABCt in the cytosol. Transport of 1-Docosapentenoylglycerophosphocholine (Delta 7, 10, 13, 16, 19), Sn1-Lpc (22:5)-W3 (arm), encoded by ABCB4 or ATP8B1 or ATP8B2 or ABCA1 or ATP10A.
- 9.4162e-05 prot_P21439 [extracellular] + pmet_PCHOLN225_HSABCt [cytosol] => ADP [cytosol] + H+ [cytosol] + Pi [cytosol] + 1-Docosapentenoylglycerophosphocholine (Delta 7, 10, 13, 16, 19), Sn1-Lpc (22:5)-W3 [extracellular]. Transport of 1-Docosapentenoylglycerophosphocholine (Delta 7, 10, 13, 16, 19), Sn1-Lpc (22:5)-W3 (No1), encoded by ABCB4.
- 2.1786e-06 prot_O43520 [extracellular] + pmet_PCHOLN225_HSABCt [cytosol] => ADP [cytosol] + H+ [cytosol] + Pi [cytosol] + 1-Docosapentenoylglycerophosphocholine (Delta 7, 10, 13, 16, 19), Sn1-Lpc (22:5)-W3 [extracellular]. Transport of 1-Docosapentenoylglycerophosphocholine (Delta 7, 10, 13, 16, 19), Sn1-Lpc (22:5)-W3 (No2), encoded by ATP8B1.
- 2.1786e-06 prot_P98198 [extracellular] + pmet_PCHOLN225_HSABCt [cytosol] => ADP [cytosol] + H+ [cytosol] + Pi [cytosol] + 1-Docosapentenoylglycerophosphocholine (Delta 7, 10, 13, 16, 19), Sn1-Lpc (22:5)-W3 [extracellular]. Transport of 1-Docosapentenoylglycerophosphocholine (Delta 7, 10, 13, 16, 19), Sn1-Lpc (22:5)-W3 (No3), encoded by ATP8B2.
- 9.4162e-05 prot_O95477 [extracellular] + pmet_PCHOLN225_HSABCt [cytosol] => ADP [cytosol] + H+ [cytosol] + Pi [cytosol] + 1-Docosapentenoylglycerophosphocholine (Delta 7, 10, 13, 16, 19), Sn1-Lpc (22:5)-W3 [extracellular]. Transport of 1-Docosapentenoylglycerophosphocholine (Delta 7, 10, 13, 16, 19), Sn1-Lpc (22:5)-W3 (No4), encoded by ABCA1.
- 2.1786e-06 prot_O60312 [extracellular] + pmet_PCHOLN225_HSABCt [cytosol] => ADP [cytosol] + H+ [cytosol] + Pi [cytosol] + 1-Docosapentenoylglycerophosphocholine (Delta 7, 10, 13, 16, 19), Sn1-Lpc (22:5)-W3 [extracellular]. Transport of 1-Docosapentenoylglycerophosphocholine (Delta 7, 10, 13, 16, 19), Sn1-Lpc (22:5)-W3 (No5), encoded by ATP10A.
- 1-Docosapentenoylglycerophosphocholine (Delta 4, 7, 10, 13, 16), Sn1-Lpc (22:5)-W6 [extracellular] => 1-Docosapentenoylglycerophosphocholine (Delta 4, 7, 10, 13, 16), Sn1-Lpc (22:5)-W6 [cytosol]. Transport of 1-Docosapentenoylglycerophosphocholine (Delta 4, 7, 10, 13, 16), Sn1-Lpc (22:5)-W6, Vescicular (EC 3.6.3.44, 3.6.3.1), no gene assigned.
- ATP + H2O + 1-Docosapentenoylglycerophosphocholine (Delta 4, 7, 10, 13, 16), Sn1-Lpc (22:5)-W6 => pmet_PCHOLN2254_HSABCt in the cytosol. Transport of 1-Docosapentenoylglycerophosphocholine (Delta 4, 7, 10, 13, 16), Sn1-Lpc (22:5)-W6 (arm), encoded by ABCB4 or ATP8B1 or ATP8B2 or ABCA1 or ATP10A.
- 9.4162e-05 prot_P21439 [extracellular] + pmet_PCHOLN2254_HSABCt [cytosol] => ADP [cytosol] + H+ [cytosol] + Pi [cytosol] + 1-Docosapentenoylglycerophosphocholine (Delta 4, 7, 10, 13, 16), Sn1-Lpc (22:5)-W6 [extracellular]. Transport of 1-Docosapentenoylglycerophosphocholine (Delta 4, 7, 10, 13, 16), Sn1-Lpc (22:5)-W6 (No1), encoded by ABCB4.
- 2.1786e-06 prot_O43520 [extracellular] + pmet_PCHOLN2254_HSABCt [cytosol] => ADP [cytosol] + H+ [cytosol] + Pi [cytosol] + 1-Docosapentenoylglycerophosphocholine (Delta 4, 7, 10, 13, 16), Sn1-Lpc (22:5)-W6 [extracellular]. Transport of 1-Docosapentenoylglycerophosphocholine (Delta 4, 7, 10, 13, 16), Sn1-Lpc (22:5)-W6 (No2), encoded by ATP8B1.
- 2.1786e-06 prot_P98198 [extracellular] + pmet_PCHOLN2254_HSABCt [cytosol] => ADP [cytosol] + H+ [cytosol] + Pi [cytosol] + 1-Docosapentenoylglycerophosphocholine (Delta 4, 7, 10, 13, 16), Sn1-Lpc (22:5)-W6 [extracellular]. Transport of 1-Docosapentenoylglycerophosphocholine (Delta 4, 7, 10, 13, 16), Sn1-Lpc (22:5)-W6 (No3), encoded by ATP8B2.
- 9.4162e-05 prot_O95477 [extracellular] + pmet_PCHOLN2254_HSABCt [cytosol] => ADP [cytosol] + H+ [cytosol] + Pi [cytosol] + 1-Docosapentenoylglycerophosphocholine (Delta 4, 7, 10, 13, 16), Sn1-Lpc (22:5)-W6 [extracellular]. Transport of 1-Docosapentenoylglycerophosphocholine (Delta 4, 7, 10, 13, 16), Sn1-Lpc (22:5)-W6 (No4), encoded by ABCA1.
- 2.1786e-06 prot_O60312 [extracellular] + pmet_PCHOLN2254_HSABCt [cytosol] => ADP [cytosol] + H+ [cytosol] + Pi [cytosol] + 1-Docosapentenoylglycerophosphocholine (Delta 4, 7, 10, 13, 16), Sn1-Lpc (22:5)-W6 [extracellular]. Transport of 1-Docosapentenoylglycerophosphocholine (Delta 4, 7, 10, 13, 16), Sn1-Lpc (22:5)-W6 (No5), encoded by ATP10A.
- 1-Docosahexenoylglycerophosphocholine (Delta 4, 7, 10, 13, 16, 19), Sn1-Lpc (22:6) [extracellular] => 1-Docosahexenoylglycerophosphocholine (Delta 4, 7, 10, 13, 16, 19), Sn1-Lpc (22:6) [cytosol]. Transport of 1-Docosahexenoylglycerophosphocholine (Delta 4, 7, 10, 13, 16, 19), Sn1-Lpc (22:6), Vescicular (EC 3.6.3.44, 3.6.3.1), no gene assigned.
- ATP + H2O + 1-Docosahexenoylglycerophosphocholine (Delta 4, 7, 10, 13, 16, 19), Sn1-Lpc (22:6) => pmet_PCHLN225_HSABCt in the cytosol. Transport of 1-Docosahexenoylglycerophosphocholine (Delta 4, 7, 10, 13, 16, 19), Sn1-Lpc (22:6) (arm), encoded by ABCB4 or ATP8B1 or ATP8B2 or ABCA1 or ATP10A.
- 9.4162e-05 prot_P21439 [extracellular] + pmet_PCHLN225_HSABCt [cytosol] => ADP [cytosol] + H+ [cytosol] + Pi [cytosol] + 1-Docosahexenoylglycerophosphocholine (Delta 4, 7, 10, 13, 16, 19), Sn1-Lpc (22:6) [extracellular]. Transport of 1-Docosahexenoylglycerophosphocholine (Delta 4, 7, 10, 13, 16, 19), Sn1-Lpc (22:6) (No1), encoded by ABCB4.
- 2.1786e-06 prot_O43520 [extracellular] + pmet_PCHLN225_HSABCt [cytosol] => ADP [cytosol] + H+ [cytosol] + Pi [cytosol] + 1-Docosahexenoylglycerophosphocholine (Delta 4, 7, 10, 13, 16, 19), Sn1-Lpc (22:6) [extracellular]. Transport of 1-Docosahexenoylglycerophosphocholine (Delta 4, 7, 10, 13, 16, 19), Sn1-Lpc (22:6) (No2), encoded by ATP8B1.
- 2.1786e-06 prot_P98198 [extracellular] + pmet_PCHLN225_HSABCt [cytosol] => ADP [cytosol] + H+ [cytosol] + Pi [cytosol] + 1-Docosahexenoylglycerophosphocholine (Delta 4, 7, 10, 13, 16, 19), Sn1-Lpc (22:6) [extracellular]. Transport of 1-Docosahexenoylglycerophosphocholine (Delta 4, 7, 10, 13, 16, 19), Sn1-Lpc (22:6) (No3), encoded by ATP8B2.
- 9.4162e-05 prot_O95477 [extracellular] + pmet_PCHLN225_HSABCt [cytosol] => ADP [cytosol] + H+ [cytosol] + Pi [cytosol] + 1-Docosahexenoylglycerophosphocholine (Delta 4, 7, 10, 13, 16, 19), Sn1-Lpc (22:6) [extracellular]. Transport of 1-Docosahexenoylglycerophosphocholine (Delta 4, 7, 10, 13, 16, 19), Sn1-Lpc (22:6) (No4), encoded by ABCA1.
- 2.1786e-06 prot_O60312 [extracellular] + pmet_PCHLN225_HSABCt [cytosol] => ADP [cytosol] + H+ [cytosol] + Pi [cytosol] + 1-Docosahexenoylglycerophosphocholine (Delta 4, 7, 10, 13, 16, 19), Sn1-Lpc (22:6) [extracellular]. Transport of 1-Docosahexenoylglycerophosphocholine (Delta 4, 7, 10, 13, 16, 19), Sn1-Lpc (22:6) (No5), encoded by ATP10A.
- 1-Lignocericylglycerophosphocholine (24:0), Lysopc A C24 [extracellular] => 1-Lignocericylglycerophosphocholine (24:0), Lysopc A C24 [cytosol]. Transport of 1-Lignocericylglycerophosphocholine (24:0), Lysopc A C24, Vescicular (EC 3.6.3.44, 3.6.3.1), no gene assigned.
- ATP + H2O + 1-Lignocericylglycerophosphocholine (24:0), Lysopc A C24 => pmet_PCHOLN264_HSABCt in the cytosol. Transport of 1-Lignocericylglycerophosphocholine (24:0), Lysopc A C24 (arm), encoded by ABCB4 or ATP8B1 or ATP8B2 or ABCA1 or ATP10A.
- 9.4162e-05 prot_P21439 [extracellular] + pmet_PCHOLN264_HSABCt [cytosol] => ADP [cytosol] + H+ [cytosol] + Pi [cytosol] + 1-Lignocericylglycerophosphocholine (24:0), Lysopc A C24 [extracellular]. Transport of 1-Lignocericylglycerophosphocholine (24:0), Lysopc A C24 (No1), encoded by ABCB4.
- 2.1786e-06 prot_O43520 [extracellular] + pmet_PCHOLN264_HSABCt [cytosol] => ADP [cytosol] + H+ [cytosol] + Pi [cytosol] + 1-Lignocericylglycerophosphocholine (24:0), Lysopc A C24 [extracellular]. Transport of 1-Lignocericylglycerophosphocholine (24:0), Lysopc A C24 (No2), encoded by ATP8B1.
- 2.1786e-06 prot_P98198 [extracellular] + pmet_PCHOLN264_HSABCt [cytosol] => ADP [cytosol] + H+ [cytosol] + Pi [cytosol] + 1-Lignocericylglycerophosphocholine (24:0), Lysopc A C24 [extracellular]. Transport of 1-Lignocericylglycerophosphocholine (24:0), Lysopc A C24 (No3), encoded by ATP8B2.
- 9.4162e-05 prot_O95477 [extracellular] + pmet_PCHOLN264_HSABCt [cytosol] => ADP [cytosol] + H+ [cytosol] + Pi [cytosol] + 1-Lignocericylglycerophosphocholine (24:0), Lysopc A C24 [extracellular]. Transport of 1-Lignocericylglycerophosphocholine (24:0), Lysopc A C24 (No4), encoded by ABCA1.
- 2.1786e-06 prot_O60312 [extracellular] + pmet_PCHOLN264_HSABCt [cytosol] => ADP [cytosol] + H+ [cytosol] + Pi [cytosol] + 1-Lignocericylglycerophosphocholine (24:0), Lysopc A C24 [extracellular]. Transport of 1-Lignocericylglycerophosphocholine (24:0), Lysopc A C24 (No5), encoded by ATP10A.
- 1-Oleoylglycerophosphocholine (Delta 9) [extracellular] => 1-Oleoylglycerophosphocholine (Delta 9) [cytosol]. Transport of 1-Oleoylglycerophosphocholine (Delta 9), Vescicular (EC 3.6.3.44, 3.6.3.1), no gene assigned.
- ATP + H2O + 1-Oleoylglycerophosphocholine (Delta 9) => pmet_PCHOLOLE_HSABCt in the cytosol. Transport of 1-Oleoylglycerophosphocholine (Delta 9) (arm), encoded by ABCB4 or ATP8B1 or ATP8B2 or ABCA1 or ATP10A.
- 9.4162e-05 prot_P21439 [extracellular] + pmet_PCHOLOLE_HSABCt [cytosol] => ADP [cytosol] + H+ [cytosol] + Pi [cytosol] + 1-Oleoylglycerophosphocholine (Delta 9) [extracellular]. Transport of 1-Oleoylglycerophosphocholine (Delta 9) (No1), encoded by ABCB4.
- 2.1786e-06 prot_O43520 [extracellular] + pmet_PCHOLOLE_HSABCt [cytosol] => ADP [cytosol] + H+ [cytosol] + Pi [cytosol] + 1-Oleoylglycerophosphocholine (Delta 9) [extracellular]. Transport of 1-Oleoylglycerophosphocholine (Delta 9) (No2), encoded by ATP8B1.
- 2.1786e-06 prot_P98198 [extracellular] + pmet_PCHOLOLE_HSABCt [cytosol] => ADP [cytosol] + H+ [cytosol] + Pi [cytosol] + 1-Oleoylglycerophosphocholine (Delta 9) [extracellular]. Transport of 1-Oleoylglycerophosphocholine (Delta 9) (No3), encoded by ATP8B2.
- 9.4162e-05 prot_O95477 [extracellular] + pmet_PCHOLOLE_HSABCt [cytosol] => ADP [cytosol] + H+ [cytosol] + Pi [cytosol] + 1-Oleoylglycerophosphocholine (Delta 9) [extracellular]. Transport of 1-Oleoylglycerophosphocholine (Delta 9) (No4), encoded by ABCA1.
- 2.1786e-06 prot_O60312 [extracellular] + pmet_PCHOLOLE_HSABCt [cytosol] => ADP [cytosol] + H+ [cytosol] + Pi [cytosol] + 1-Oleoylglycerophosphocholine (Delta 9) [extracellular]. Transport of 1-Oleoylglycerophosphocholine (Delta 9) (No5), encoded by ATP10A.
- 1-Palmitoylglycerophosphocholine [extracellular] => 1-Palmitoylglycerophosphocholine [cytosol]. Transport of 1-Palmitoylglycerophosphocholine, Vescicular (EC 3.6.3.44, 3.6.3.1), no gene assigned.
- ATP + H2O + 1-Palmitoylglycerophosphocholine => pmet_PEPALM_HSASBCt in the cytosol. Transport of 1-Palmitoylglycerophosphocholine (arm), encoded by ABCB4 or ATP8B1 or ATP8B2 or ABCA1 or ATP10A.
- 9.4162e-05 prot_P21439 [extracellular] + pmet_PEPALM_HSASBCt [cytosol] => ADP [cytosol] + H+ [cytosol] + Pi [cytosol] + 1-Palmitoylglycerophosphocholine [extracellular]. Transport of 1-Palmitoylglycerophosphocholine (No1), encoded by ABCB4.
- 2.1786e-06 prot_O43520 [extracellular] + pmet_PEPALM_HSASBCt [cytosol] => ADP [cytosol] + H+ [cytosol] + Pi [cytosol] + 1-Palmitoylglycerophosphocholine [extracellular]. Transport of 1-Palmitoylglycerophosphocholine (No2), encoded by ATP8B1.
- 2.1786e-06 prot_P98198 [extracellular] + pmet_PEPALM_HSASBCt [cytosol] => ADP [cytosol] + H+ [cytosol] + Pi [cytosol] + 1-Palmitoylglycerophosphocholine [extracellular]. Transport of 1-Palmitoylglycerophosphocholine (No3), encoded by ATP8B2.
- 9.4162e-05 prot_O95477 [extracellular] + pmet_PEPALM_HSASBCt [cytosol] => ADP [cytosol] + H+ [cytosol] + Pi [cytosol] + 1-Palmitoylglycerophosphocholine [extracellular]. Transport of 1-Palmitoylglycerophosphocholine (No4), encoded by ABCA1.
- 2.1786e-06 prot_O60312 [extracellular] + pmet_PEPALM_HSASBCt [cytosol] => ADP [cytosol] + H+ [cytosol] + Pi [cytosol] + 1-Palmitoylglycerophosphocholine [extracellular]. Transport of 1-Palmitoylglycerophosphocholine (No5), encoded by ATP10A.
- 1-Palmitoleoylglycerophosphocholine (Delta 9) [extracellular] => 1-Palmitoleoylglycerophosphocholine (Delta 9) [cytosol]. Transport of 1-Palmitoleoylglycerophosphocholine (Delta 9), Vescicular (EC 3.6.3.44, 3.6.3.1), no gene assigned.
- ATP + H2O + 1-Palmitoleoylglycerophosphocholine (Delta 9) => pmet_PCHOLPALME-HSABCt in the cytosol. Transport of 1-Palmitoleoylglycerophosphocholine (Delta 9) (arm), encoded by ABCB4 or ATP8B1 or ATP8B2 or ABCA1 or ATP10A.
- 9.4162e-05 prot_P21439 [extracellular] + pmet_PCHOLPALME-HSABCt [cytosol] => ADP [cytosol] + H+ [cytosol] + Pi [cytosol] + 1-Palmitoleoylglycerophosphocholine (Delta 9) [extracellular]. Transport of 1-Palmitoleoylglycerophosphocholine (Delta 9) (No1), encoded by ABCB4.
- 2.1786e-06 prot_O43520 [extracellular] + pmet_PCHOLPALME-HSABCt [cytosol] => ADP [cytosol] + H+ [cytosol] + Pi [cytosol] + 1-Palmitoleoylglycerophosphocholine (Delta 9) [extracellular]. Transport of 1-Palmitoleoylglycerophosphocholine (Delta 9) (No2), encoded by ATP8B1.
- 2.1786e-06 prot_P98198 [extracellular] + pmet_PCHOLPALME-HSABCt [cytosol] => ADP [cytosol] + H+ [cytosol] + Pi [cytosol] + 1-Palmitoleoylglycerophosphocholine (Delta 9) [extracellular]. Transport of 1-Palmitoleoylglycerophosphocholine (Delta 9) (No3), encoded by ATP8B2.
- 9.4162e-05 prot_O95477 [extracellular] + pmet_PCHOLPALME-HSABCt [cytosol] => ADP [cytosol] + H+ [cytosol] + Pi [cytosol] + 1-Palmitoleoylglycerophosphocholine (Delta 9) [extracellular]. Transport of 1-Palmitoleoylglycerophosphocholine (Delta 9) (No4), encoded by ABCA1.
- 2.1786e-06 prot_O60312 [extracellular] + pmet_PCHOLPALME-HSABCt [cytosol] => ADP [cytosol] + H+ [cytosol] + Pi [cytosol] + 1-Palmitoleoylglycerophosphocholine (Delta 9) [extracellular]. Transport of 1-Palmitoleoylglycerophosphocholine (Delta 9) (No5), encoded by ATP10A.
- 1-Stearoylglycerophosphocholine [extracellular] => 1-Stearoylglycerophosphocholine [cytosol]. Transport of 1-Stearoylglycerophosphocholine, Vescicular (EC 3.6.3.44, 3.6.3.1), no gene assigned.
- ATP + H2O + 1-Stearoylglycerophosphocholine => pmet_PCHOLSTE_HSABCt in the cytosol. Transport of 1-Stearoylglycerophosphocholine (arm), encoded by ABCB4 or ATP8B1 or ATP8B2 or ABCA1 or ATP10A.
- 9.4162e-05 prot_P21439 [extracellular] + pmet_PCHOLSTE_HSABCt [cytosol] => ADP [cytosol] + H+ [cytosol] + Pi [cytosol] + 1-Stearoylglycerophosphocholine [extracellular]. Transport of 1-Stearoylglycerophosphocholine (No1), encoded by ABCB4.
- 2.1786e-06 prot_O43520 [extracellular] + pmet_PCHOLSTE_HSABCt [cytosol] => ADP [cytosol] + H+ [cytosol] + Pi [cytosol] + 1-Stearoylglycerophosphocholine [extracellular]. Transport of 1-Stearoylglycerophosphocholine (No2), encoded by ATP8B1.
- 2.1786e-06 prot_P98198 [extracellular] + pmet_PCHOLSTE_HSABCt [cytosol] => ADP [cytosol] + H+ [cytosol] + Pi [cytosol] + 1-Stearoylglycerophosphocholine [extracellular]. Transport of 1-Stearoylglycerophosphocholine (No3), encoded by ATP8B2.
- 9.4162e-05 prot_O95477 [extracellular] + pmet_PCHOLSTE_HSABCt [cytosol] => ADP [cytosol] + H+ [cytosol] + Pi [cytosol] + 1-Stearoylglycerophosphocholine [extracellular]. Transport of 1-Stearoylglycerophosphocholine (No4), encoded by ABCA1.
- 2.1786e-06 prot_O60312 [extracellular] + pmet_PCHOLSTE_HSABCt [cytosol] => ADP [cytosol] + H+ [cytosol] + Pi [cytosol] + 1-Stearoylglycerophosphocholine [extracellular]. Transport of 1-Stearoylglycerophosphocholine (No5), encoded by ATP10A.
- 1-Didecanoylglycerophosphoethanolamine (C12:0 Pe) [extracellular] => 1-Didecanoylglycerophosphoethanolamine (C12:0 Pe) [cytosol]. Transport of 1-Didecanoylglycerophosphoethanolamine (C12:0 Pe), Vescicular (EC 3.6.3.44, 3.6.3.1), no gene assigned.
- ATP + H2O + 1-Didecanoylglycerophosphoethanolamine (C12:0 Pe) => pmet_PE12_HSABCt in the cytosol. Transport of 1-Didecanoylglycerophosphoethanolamine (C12:0 Pe) (arm), encoded by ATP11A or ATP11C.
- pmet_PE12_HSABCt [cytosol] + 2.1786e-06 prot_P98196 [extracellular] => ADP [cytosol] + H+ [cytosol] + Pi [cytosol] + 1-Didecanoylglycerophosphoethanolamine (C12:0 Pe) [extracellular]. Transport of 1-Didecanoylglycerophosphoethanolamine (C12:0 Pe) (No1), encoded by ATP11A.
- pmet_PE12_HSABCt [cytosol] + 2.1786e-06 prot_Q8NB49 [extracellular] => ADP [cytosol] + H+ [cytosol] + Pi [cytosol] + 1-Didecanoylglycerophosphoethanolamine (C12:0 Pe) [extracellular]. Transport of 1-Didecanoylglycerophosphoethanolamine (C12:0 Pe) (No2), encoded by ATP11C.
- 1-Tridecanoylglycerophosphoethanolamine (C13:0 Pe) [extracellular] => 1-Tridecanoylglycerophosphoethanolamine (C13:0 Pe) [cytosol]. Transport of 1-Tridecanoylglycerophosphoethanolamine (C13:0 Pe), Vescicular (EC 3.6.3.44, 3.6.3.1), no gene assigned.
- ATP + H2O + 1-Tridecanoylglycerophosphoethanolamine (C13:0 Pe) => pmet_Pe13_HSABCt in the cytosol. Transport of 1-Tridecanoylglycerophosphoethanolamine (C13:0 Pe) (arm), encoded by ATP11A or ATP11C.
- 2.1786e-06 prot_P98196 [extracellular] + pmet_Pe13_HSABCt [cytosol] => ADP [cytosol] + H+ [cytosol] + Pi [cytosol] + 1-Tridecanoylglycerophosphoethanolamine (C13:0 Pe) [extracellular]. Transport of 1-Tridecanoylglycerophosphoethanolamine (C13:0 Pe) (No1), encoded by ATP11A.
- 2.1786e-06 prot_Q8NB49 [extracellular] + pmet_Pe13_HSABCt [cytosol] => ADP [cytosol] + H+ [cytosol] + Pi [cytosol] + 1-Tridecanoylglycerophosphoethanolamine (C13:0 Pe) [extracellular]. Transport of 1-Tridecanoylglycerophosphoethanolamine (C13:0 Pe) (No2), encoded by ATP11C.
- 1-Myristoylglycerophosphoethanolamine (C14:0 Pe) [extracellular] => 1-Myristoylglycerophosphoethanolamine (C14:0 Pe) [cytosol]. Transport of 1-Myristoylglycerophosphoethanolamine (C14:0 Pe), Vescicular (EC 3.6.3.44, 3.6.3.1), no gene assigned.
- ATP + H2O + 1-Myristoylglycerophosphoethanolamine (C14:0 Pe) => pmet_PE14_HSABCt in the cytosol. Transport of 1-Myristoylglycerophosphoethanolamine (C14:0 Pe) (arm), encoded by ATP11A or ATP11C.
- 2.1786e-06 prot_P98196 [extracellular] + pmet_PE14_HSABCt [cytosol] => ADP [cytosol] + H+ [cytosol] + Pi [cytosol] + 1-Myristoylglycerophosphoethanolamine (C14:0 Pe) [extracellular]. Transport of 1-Myristoylglycerophosphoethanolamine (C14:0 Pe) (No1), encoded by ATP11A.
- 2.1786e-06 prot_Q8NB49 [extracellular] + pmet_PE14_HSABCt [cytosol] => ADP [cytosol] + H+ [cytosol] + Pi [cytosol] + 1-Myristoylglycerophosphoethanolamine (C14:0 Pe) [extracellular]. Transport of 1-Myristoylglycerophosphoethanolamine (C14:0 Pe) (No2), encoded by ATP11C.
- 1-Pentadecanoylglycerophosphoethanolamine (C15:0 Pe) [extracellular] => 1-Pentadecanoylglycerophosphoethanolamine (C15:0 Pe) [cytosol]. Transport of 1-Pentadecanoylglycerophosphoethanolamine (C15:0 Pe), Vescicular (EC 3.6.3.44, 3.6.3.1), no gene assigned.
- ATP + H2O + 1-Pentadecanoylglycerophosphoethanolamine (C15:0 Pe) => pmet_PE15_HSABCt in the cytosol. Transport of 1-Pentadecanoylglycerophosphoethanolamine (C15:0 Pe) (arm), encoded by ATP11A or ATP11C.
- 2.1786e-06 prot_P98196 [extracellular] + pmet_PE15_HSABCt [cytosol] => ADP [cytosol] + H+ [cytosol] + Pi [cytosol] + 1-Pentadecanoylglycerophosphoethanolamine (C15:0 Pe) [extracellular]. Transport of 1-Pentadecanoylglycerophosphoethanolamine (C15:0 Pe) (No1), encoded by ATP11A.
- 2.1786e-06 prot_Q8NB49 [extracellular] + pmet_PE15_HSABCt [cytosol] => ADP [cytosol] + H+ [cytosol] + Pi [cytosol] + 1-Pentadecanoylglycerophosphoethanolamine (C15:0 Pe) [extracellular]. Transport of 1-Pentadecanoylglycerophosphoethanolamine (C15:0 Pe) (No2), encoded by ATP11C.
- 1-Hexadecenoylglycerophosphoethanolamine (C16:1 Pe, Delta 9) [extracellular] => 1-Hexadecenoylglycerophosphoethanolamine (C16:1 Pe, Delta 9) [cytosol]. Transport of 1-Hexadecenoylglycerophosphoethanolamine (C16:1 Pe, Delta 9), Vescicular (EC 3.6.3.44, 3.6.3.1), no gene assigned.
- ATP + H2O + 1-Hexadecenoylglycerophosphoethanolamine (C16:1 Pe, Delta 9) => pmet_PE161_HSABCt in the cytosol. Transport of 1-Hexadecenoylglycerophosphoethanolamine (C16:1 Pe, Delta 9) (arm), encoded by ATP11A or ATP11C.
- 2.1786e-06 prot_P98196 [extracellular] + pmet_PE161_HSABCt [cytosol] => ADP [cytosol] + H+ [cytosol] + Pi [cytosol] + 1-Hexadecenoylglycerophosphoethanolamine (C16:1 Pe, Delta 9) [extracellular]. Transport of 1-Hexadecenoylglycerophosphoethanolamine (C16:1 Pe, Delta 9) (No1), encoded by ATP11A.
- 2.1786e-06 prot_Q8NB49 [extracellular] + pmet_PE161_HSABCt [cytosol] => ADP [cytosol] + H+ [cytosol] + Pi [cytosol] + 1-Hexadecenoylglycerophosphoethanolamine (C16:1 Pe, Delta 9) [extracellular]. Transport of 1-Hexadecenoylglycerophosphoethanolamine (C16:1 Pe, Delta 9) (No2), encoded by ATP11C.
- 1-Heptadecanoylglycerophosphoethanolamine (C17:0 Pe) [extracellular] => 1-Heptadecanoylglycerophosphoethanolamine (C17:0 Pe) [cytosol]. Transport of 1-Heptadecanoylglycerophosphoethanolamine (C17:0 Pe), Vescicular (EC 3.6.3.44, 3.6.3.1), no gene assigned.
- ATP + H2O + 1-Heptadecanoylglycerophosphoethanolamine (C17:0 Pe) => pmet_PE17_HSABCt in the cytosol. Transport of 1-Heptadecanoylglycerophosphoethanolamine (C17:0 Pe) (arm), encoded by ATP11A or ATP11C.
- 2.1786e-06 prot_P98196 [extracellular] + pmet_PE17_HSABCt [cytosol] => ADP [cytosol] + H+ [cytosol] + Pi [cytosol] + 1-Heptadecanoylglycerophosphoethanolamine (C17:0 Pe) [extracellular]. Transport of 1-Heptadecanoylglycerophosphoethanolamine (C17:0 Pe) (No1), encoded by ATP11A.
- 2.1786e-06 prot_Q8NB49 [extracellular] + pmet_PE17_HSABCt [cytosol] => ADP [cytosol] + H+ [cytosol] + Pi [cytosol] + 1-Heptadecanoylglycerophosphoethanolamine (C17:0 Pe) [extracellular]. Transport of 1-Heptadecanoylglycerophosphoethanolamine (C17:0 Pe) (No2), encoded by ATP11C.
- 1-Eicosatrienoylglycerophosphoethanolamine (Delta 11, 14, 17), Lpe (20:3) [extracellular] => 1-Eicosatrienoylglycerophosphoethanolamine (Delta 11, 14, 17), Lpe (20:3) [cytosol]. 1-Eicosatrienoylglycerophosphoethanolamine (Delta 11, 14, 17), Lpe (20:3), Vescicular (EC 3.6.3.44, 3.6.3.1), no gene assigned.
- ATP + H2O + 1-Eicosatrienoylglycerophosphoethanolamine (Delta 11, 14, 17), Lpe (20:3) => pmet_PE203_HSABCt in the cytosol. 1-Eicosatrienoylglycerophosphoethanolamine (Delta 11, 14, 17), Lpe (20:3) (arm), encoded by ATP11A or ATP11C.
- 2.1786e-06 prot_P98196 [extracellular] + pmet_PE203_HSABCt [cytosol] => ADP [cytosol] + H+ [cytosol] + Pi [cytosol] + 1-Eicosatrienoylglycerophosphoethanolamine (Delta 11, 14, 17), Lpe (20:3) [extracellular]. 1-Eicosatrienoylglycerophosphoethanolamine (Delta 11, 14, 17), Lpe (20:3) (No1), encoded by ATP11A.
- 2.1786e-06 prot_Q8NB49 [extracellular] + pmet_PE203_HSABCt [cytosol] => ADP [cytosol] + H+ [cytosol] + Pi [cytosol] + 1-Eicosatrienoylglycerophosphoethanolamine (Delta 11, 14, 17), Lpe (20:3) [extracellular]. 1-Eicosatrienoylglycerophosphoethanolamine (Delta 11, 14, 17), Lpe (20:3) (No2), encoded by ATP11C.
- 1-Docosahexenoylglyceroethanolamine (Delta 4, 7, 10, 13, 16, 19), Lpe (22:6) [extracellular] => 1-Docosahexenoylglyceroethanolamine (Delta 4, 7, 10, 13, 16, 19), Lpe (22:6) [cytosol]. Transport of 1-Docosahexenoylglyceroethanolamine (Delta 4, 7, 10, 13, 16, 19), Lpe (22:6), Vescicular (EC 3.6.3.44, 3.6.3.1), no gene assigned.
- ATP + H2O + 1-Docosahexenoylglyceroethanolamine (Delta 4, 7, 10, 13, 16, 19), Lpe (22:6) => pmet_PE226_HSABCt in the cytosol. Transport of 1-Docosahexenoylglyceroethanolamine (Delta 4, 7, 10, 13, 16, 19), Lpe (22:6) (arm), encoded by ATP11A or ATP11C.
- 2.1786e-06 prot_P98196 [extracellular] + pmet_PE226_HSABCt [cytosol] => ADP [cytosol] + H+ [cytosol] + Pi [cytosol] + 1-Docosahexenoylglyceroethanolamine (Delta 4, 7, 10, 13, 16, 19), Lpe (22:6) [extracellular]. Transport of 1-Docosahexenoylglyceroethanolamine (Delta 4, 7, 10, 13, 16, 19), Lpe (22:6) (No1), encoded by ATP11A.
- 2.1786e-06 prot_Q8NB49 [extracellular] + pmet_PE226_HSABCt [cytosol] => ADP [cytosol] + H+ [cytosol] + Pi [cytosol] + 1-Docosahexenoylglyceroethanolamine (Delta 4, 7, 10, 13, 16, 19), Lpe (22:6) [extracellular]. Transport of 1-Docosahexenoylglyceroethanolamine (Delta 4, 7, 10, 13, 16, 19), Lpe (22:6) (No2), encoded by ATP11C.
- 2-Linoleoylglycerophosphoethanolamine [extracellular] => 2-Linoleoylglycerophosphoethanolamine [cytosol]. Transport of 2-Linoleoylglycerophosphoethanolamine, Vescicular (EC 3.6.3.44, 3.6.3.1), no gene assigned.
- ATP + H2O + 2-Linoleoylglycerophosphoethanolamine => pmet_PE2LINL_HSABCt in the cytosol. Transport of 2-Linoleoylglycerophosphoethanolamine (arm), encoded by ATP11A or ATP11C.
- 2.1786e-06 prot_P98196 [extracellular] + pmet_PE2LINL_HSABCt [cytosol] => ADP [cytosol] + H+ [cytosol] + Pi [cytosol] + 2-Linoleoylglycerophosphoethanolamine [extracellular]. Transport of 2-Linoleoylglycerophosphoethanolamine (No1), encoded by ATP11A.
- 2.1786e-06 prot_Q8NB49 [extracellular] + pmet_PE2LINL_HSABCt [cytosol] => ADP [cytosol] + H+ [cytosol] + Pi [cytosol] + 2-Linoleoylglycerophosphoethanolamine [extracellular]. Transport of 2-Linoleoylglycerophosphoethanolamine (No2), encoded by ATP11C.
- 1-Arachidonoyl-Sn-Glycero-3-Phosphoethanolamine [extracellular] => 1-Arachidonoyl-Sn-Glycero-3-Phosphoethanolamine [cytosol]. Transport of 1-Arachidonoyl-Sn-Glycero-3-Phosphoethanolamine, Vescicular (EC 3.6.3.44, 3.6.3.1), no gene assigned.
- ATP + H2O + 1-Arachidonoyl-Sn-Glycero-3-Phosphoethanolamine => pmet_PEAR_HSABCt in the cytosol. Transport of 1-Arachidonoyl-Sn-Glycero-3-Phosphoethanolamine (arm), encoded by ATP11A or ATP11C.
- 2.1786e-06 prot_P98196 [extracellular] + pmet_PEAR_HSABCt [cytosol] => ADP [cytosol] + H+ [cytosol] + Pi [cytosol] + 1-Arachidonoyl-Sn-Glycero-3-Phosphoethanolamine [extracellular]. Transport of 1-Arachidonoyl-Sn-Glycero-3-Phosphoethanolamine (No1), encoded by ATP11A.
- 2.1786e-06 prot_Q8NB49 [extracellular] + pmet_PEAR_HSABCt [cytosol] => ADP [cytosol] + H+ [cytosol] + Pi [cytosol] + 1-Arachidonoyl-Sn-Glycero-3-Phosphoethanolamine [extracellular]. Transport of 1-Arachidonoyl-Sn-Glycero-3-Phosphoethanolamine (No2), encoded by ATP11C.
- 1-Dihomo-Linolenoylglycerophosphoethanolamine (20:3, Delta 8, 11, 14) [extracellular] => 1-Dihomo-Linolenoylglycerophosphoethanolamine (20:3, Delta 8, 11, 14) [cytosol]. Transport of 1-Dihomo-Linolenoylglycerophosphoethanolamine (20:3, Delta 8, 11, 14), Vescicular (EC 3.6.3.44, 3.6.3.1), no gene assigned.
- ATP + H2O + 1-Dihomo-Linolenoylglycerophosphoethanolamine (20:3, Delta 8, 11, 14) => pmet_PEDH203_HSABCt in the cytosol. Transport of 1-Dihomo-Linolenoylglycerophosphoethanolamine (20:3, Delta 8, 11, 14) (arm), encoded by ATP11A or ATP11C.
- 2.1786e-06 prot_P98196 [extracellular] + pmet_PEDH203_HSABCt [cytosol] => ADP [cytosol] + H+ [cytosol] + Pi [cytosol] + 1-Dihomo-Linolenoylglycerophosphoethanolamine (20:3, Delta 8, 11, 14) [extracellular]. Transport of 1-Dihomo-Linolenoylglycerophosphoethanolamine (20:3, Delta 8, 11, 14) (No1), encoded by ATP11A.
- 2.1786e-06 prot_Q8NB49 [extracellular] + pmet_PEDH203_HSABCt [cytosol] => ADP [cytosol] + H+ [cytosol] + Pi [cytosol] + 1-Dihomo-Linolenoylglycerophosphoethanolamine (20:3, Delta 8, 11, 14) [extracellular]. Transport of 1-Dihomo-Linolenoylglycerophosphoethanolamine (20:3, Delta 8, 11, 14) (No2), encoded by ATP11C.
- 1-Linoleoylglycerophosphoethanolamine (Delta 9,12) [extracellular] => 1-Linoleoylglycerophosphoethanolamine (Delta 9,12) [cytosol]. Transport of 1-Linoleoylglycerophosphoethanolamine (Delta 9, 12), Vescicular (EC 3.6.3.44, 3.6.3.1), no gene assigned.
- ATP + H2O + 1-Linoleoylglycerophosphoethanolamine (Delta 9,12) => pmet_PELINL_HSABCt in the cytosol. Transport of 1-Linoleoylglycerophosphoethanolamine (Delta 9, 12) (arm), encoded by ATP11A or ATP11C.
- 2.1786e-06 prot_P98196 [extracellular] + pmet_PELINL_HSABCt [cytosol] => ADP [cytosol] + H+ [cytosol] + Pi [cytosol] + 1-Linoleoylglycerophosphoethanolamine (Delta 9,12) [extracellular]. Transport of 1-Linoleoylglycerophosphoethanolamine (Delta 9, 12) (No1), encoded by ATP11A.
- 2.1786e-06 prot_Q8NB49 [extracellular] + pmet_PELINL_HSABCt [cytosol] => ADP [cytosol] + H+ [cytosol] + Pi [cytosol] + 1-Linoleoylglycerophosphoethanolamine (Delta 9,12) [extracellular]. Transport of 1-Linoleoylglycerophosphoethanolamine (Delta 9, 12) (No2), encoded by ATP11C.
- 1-Oleoylglycerophosphoethanolamine (Delta 9) [extracellular] => 1-Oleoylglycerophosphoethanolamine (Delta 9) [cytosol]. Transport of 1-Oleoylglycerophosphoethanolamine (Delta 9), Vescicular (EC 3.6.3.1), no gene assigned.
- ATP + H2O + 1-Oleoylglycerophosphoethanolamine (Delta 9) => pmet_PEOLE_HSABCt in the cytosol. Transport of 1-Oleoylglycerophosphoethanolamine (Delta 9) (arm), encoded by ATP11A or ATP11C.
- 2.1786e-06 prot_P98196 [extracellular] + pmet_PEOLE_HSABCt [cytosol] => ADP [cytosol] + H+ [cytosol] + Pi [cytosol] + 1-Oleoylglycerophosphoethanolamine (Delta 9) [extracellular]. Transport of 1-Oleoylglycerophosphoethanolamine (Delta 9) (No1), encoded by ATP11A.
- 2.1786e-06 prot_Q8NB49 [extracellular] + pmet_PEOLE_HSABCt [cytosol] => ADP [cytosol] + H+ [cytosol] + Pi [cytosol] + 1-Oleoylglycerophosphoethanolamine (Delta 9) [extracellular]. Transport of 1-Oleoylglycerophosphoethanolamine (Delta 9) (No2), encoded by ATP11C.
- 1-Palmitoylglycerophosphoethanolamine [extracellular] => 1-Palmitoylglycerophosphoethanolamine [cytosol]. Transport of 1-Palmitoylglycerophosphoethanolamine, Vescicular (EC 3.6.3.1), no gene assigned.
- ATP + H2O + 1-Palmitoylglycerophosphoethanolamine => pmet_PELPALM_HSABCt in the cytosol. Transport of 1-Palmitoylglycerophosphoethanolamine (arm), encoded by ATP11A or ATP11C.
- 2.1786e-06 prot_P98196 [extracellular] + pmet_PELPALM_HSABCt [cytosol] => ADP [cytosol] + H+ [cytosol] + Pi [cytosol] + 1-Palmitoylglycerophosphoethanolamine [extracellular]. Transport of 1-Palmitoylglycerophosphoethanolamine (No1), encoded by ATP11A.
- 2.1786e-06 prot_Q8NB49 [extracellular] + pmet_PELPALM_HSABCt [cytosol] => ADP [cytosol] + H+ [cytosol] + Pi [cytosol] + 1-Palmitoylglycerophosphoethanolamine [extracellular]. Transport of 1-Palmitoylglycerophosphoethanolamine (No2), encoded by ATP11C.
- 1-Stearoylglycerophosphoethanolamine [extracellular] => 1-Stearoylglycerophosphoethanolamine [cytosol]. Transport of 1-Stearoylglycerophosphoethanolamine, Vescicular (EC 3.6.3.1), no gene assigned.
- ATP + H2O + 1-Stearoylglycerophosphoethanolamine => pmet_PESTE_HSABCt in the cytosol. Transport of 1-Stearoylglycerophosphoethanolamine (arm), encoded by ATP11A or ATP11C.
- 2.1786e-06 prot_P98196 [extracellular] + pmet_PESTE_HSABCt [cytosol] => ADP [cytosol] + H+ [cytosol] + Pi [cytosol] + 1-Stearoylglycerophosphoethanolamine [extracellular]. Transport of 1-Stearoylglycerophosphoethanolamine (No1), encoded by ATP11A.
- 2.1786e-06 prot_Q8NB49 [extracellular] + pmet_PESTE_HSABCt [cytosol] => ADP [cytosol] + H+ [cytosol] + Pi [cytosol] + 1-Stearoylglycerophosphoethanolamine [extracellular]. Transport of 1-Stearoylglycerophosphoethanolamine (No2), encoded by ATP11C.
- Sm (D18:0/24:1), Sphingomyelin [extracellular] => Sm (D18:0/24:1), Sphingomyelin [cytosol]. Transport of Sphingomyelin (D18:0/24:1) Vescicular Transport (EC 3.6.3.1), no gene assigned.
- ATP + H2O + Sm (D18:0/24:1), Sphingomyelin => pmet_SPHMYLN180241_hs_ATPt in the cytosol. Transport of Sphingomyelin (D18:0/24:1), Active Transport (arm), encoded by ABCB1 or ABCC1.
- 9.4162e-05 prot_P08183 [extracellular] + pmet_SPHMYLN180241_hs_ATPt [cytosol] => ADP [cytosol] + H+ [cytosol] + Pi [cytosol] + Sm (D18:0/24:1), Sphingomyelin [extracellular]. Transport of Sphingomyelin (D18:0/24:1), Active Transport (No1), encoded by ABCB1.
- 9.4162e-05 prot_P33527 [extracellular] + pmet_SPHMYLN180241_hs_ATPt [cytosol] => ADP [cytosol] + H+ [cytosol] + Pi [cytosol] + Sm (D18:0/24:1), Sphingomyelin [extracellular]. Transport of Sphingomyelin (D18:0/24:1), Active Transport (No2), encoded by ABCC1.
- Sm (D18:1/14:0), Sphingomyelin [extracellular] => Sm (D18:1/14:0), Sphingomyelin [cytosol]. Transport of Sphingomyelin (D18:1/14:0), Vescicular Transport (EC 3.6.3.1), no gene assigned.
- ATP + H2O + Sm (D18:1/14:0), Sphingomyelin => pmet_SPHMYLN18114_hs_ATPt in the cytosol. Transport of Sphingomyelin (D18:1/14:0), Active Transport (arm), encoded by ABCB1 or ABCC1.
- 9.4162e-05 prot_P08183 [extracellular] + pmet_SPHMYLN18114_hs_ATPt [cytosol] => ADP [cytosol] + H+ [cytosol] + Pi [cytosol] + Sm (D18:1/14:0), Sphingomyelin [extracellular]. Transport of Sphingomyelin (D18:1/14:0), Active Transport (No1), encoded by ABCB1.
- 9.4162e-05 prot_P33527 [extracellular] + pmet_SPHMYLN18114_hs_ATPt [cytosol] => ADP [cytosol] + H+ [cytosol] + Pi [cytosol] + Sm (D18:1/14:0), Sphingomyelin [extracellular]. Transport of Sphingomyelin (D18:1/14:0), Active Transport (No2), encoded by ABCC1.
- Sm (D18:1/15:0), Sphingomyelin [extracellular] => Sm (D18:1/15:0), Sphingomyelin [cytosol]. Transport of Sphingomyelin (D18:1/15:0), Vescicular Transport (EC 3.6.3.1), no gene assigned.
- ATP + H2O + Sm (D18:1/15:0), Sphingomyelin => pmet_SPHMYLN18115_hs_ATPt in the cytosol. Transport of Sphingomyelin (D18:1/15:0), Active Transport (arm), encoded by ABCB1 or ABCC1.
- 9.4162e-05 prot_P08183 [extracellular] + pmet_SPHMYLN18115_hs_ATPt [cytosol] => ADP [cytosol] + H+ [cytosol] + Pi [cytosol] + Sm (D18:1/15:0), Sphingomyelin [extracellular]. Transport of Sphingomyelin (D18:1/15:0), Active Transport (No1), encoded by ABCB1.
- 9.4162e-05 prot_P33527 [extracellular] + pmet_SPHMYLN18115_hs_ATPt [cytosol] => ADP [cytosol] + H+ [cytosol] + Pi [cytosol] + Sm (D18:1/15:0), Sphingomyelin [extracellular]. Transport of Sphingomyelin (D18:1/15:0), Active Transport (No2), encoded by ABCC1.
- Sm (D18:1/16:0), Sphingomyelin [extracellular] => Sm (D18:1/16:0), Sphingomyelin [cytosol]. Transport of Sphingomyelin (D18:1/16:0), Vescicular Transport (EC 3.6.3.1), no gene assigned.
- ATP + H2O + Sm (D18:1/16:0), Sphingomyelin => pmet_SPHMYLN18116_hs_ATPt in the cytosol. Transport of Sphingomyelin (D18:1/16:0), Active Transport (arm), encoded by ABCB1 or ABCC1.
- 9.4162e-05 prot_P08183 [extracellular] + pmet_SPHMYLN18116_hs_ATPt [cytosol] => ADP [cytosol] + H+ [cytosol] + Pi [cytosol] + Sm (D18:1/16:0), Sphingomyelin [extracellular]. Transport of Sphingomyelin (D18:1/16:0), Active Transport (No1), encoded by ABCB1.